MegaModel for ASV00007 from 2 GCFs (ModelSEED/ProjectNotebooks): Transport, Inner Membrane
Organism: Akkermansia muciniphila ATCC BAA-835
30 reactions.
The model file names no subsystems; reactions are grouped by the subsystem or pathway that their identifiers have in BiGG, VMH, KEGG or MetaCyc, so a group may be only a fragment of its pathway.

1. Acetaldehyde Reversible Transport, periplasmatic
   Acetaldehyde [periplasm] <=> Acetaldehyde [cytosol]

2. N-Acetyl-D-glucosamine transport via PEP:Pyr PTS, periplasmatic
   Phosphoenolpyruvate [cytosol] + N-acetyl-D-glucosamine [periplasm] => Pyruvate [cytosol] + N-acetyl-D-glucosamine 6-phosphate(2-) [cytosol]

3. arbutin transport via PEP:Pyr PTS, periplasmatic
   Arbutin [periplasm] + Phosphoenolpyruvate [cytosol] => Arbutin 6-phosphate [cytosol] + Pyruvate [cytosol]

4. L-asparagine reversible transport via proton symport, periplasmatic
   L-asparagine [periplasm] + H+ [periplasm] <=> L-asparagine [cytosol] + H+ [cytosol]

5. L-cysteinylglycine transport via ABC system, periplasmatic
   L-cysteinylglycine [periplasm] + ATP [cytosol] + H2O [cytosol] => ADP [cytosol] + L-cysteinylglycine [cytosol] + H+ [cytosol] + phosphate [cytosol]

6. CO2 Transporter via Diffusion, periplasmatic
   CO2 [periplasm] <=> CO2 [cytosol]

7. D-Lactate Transport via Proton Symport, periplasmatic
   D-lactate [periplasm] + H+ [periplasm] <=> H+ [cytosol] + D-lactate [cytosol]

8. ethanol reversible transport via proton symport, periplasmatic
   Ethanol [periplasm] + H+ [periplasm] <=> Ethanol [cytosol] + H+ [cytosol]

9. D-fructose transport via PEP:Pyr PTS, periplasmatic
   D-Fructose [periplasm] + Phosphoenolpyruvate [cytosol] => D-Fructose 1-phosphate [cytosol] + Pyruvate [cytosol]

10. Galactitol transport via PEP:Pyr PTS, periplasmatic
   galactitol [periplasm] + Phosphoenolpyruvate [cytosol] => Galactitol 1-phosphate [cytosol] + Pyruvate [cytosol]

11. D-galactose transport via ABC system, periplasmatic, EC 3.6.3.17
   ATP [cytosol] + D-Galactose [periplasm] + H2O [cytosol] => ADP [cytosol] + D-Galactose [cytosol] + H+ [cytosol] + phosphate [cytosol]

12. D-glucosamine transport via PEP:Pyr PTS, periplasmatic
   D-Glucosamine [periplasm] + Phosphoenolpyruvate [cytosol] => D-Glucosamine 6-phosphate [cytosol] + Pyruvate [cytosol]

13. D-glucose transport via ABC system, periplasmatic, EC 3.6.3.17
   ATP [cytosol] + D-glucose [periplasm] + H2O [cytosol] => ADP [cytosol] + D-glucose [cytosol] + H+ [cytosol] + phosphate [cytosol]

14. D-glucose transport via PEP:Pyr PTS, periplasmatic
   D-glucose [periplasm] + Phosphoenolpyruvate [cytosol] => D-Glucose 6-phosphate [cytosol] + Pyruvate [cytosol]

15. 4-aminobutyrate/glutamate antiport, periplasmatic
   4-Aminobutanoate [cytosol] + L-glutamate [periplasm] <=> 4-Aminobutanoate [periplasm] + L-glutamate [cytosol]

16. Glycerol Transport via Channel, periplasmatic
   Glycerol [cytosol] <=> Glycerol [periplasm]

17. H2O Transport via Diffusion, periplasmatic
   H2O [periplasm] <=> H2O [cytosol]

18. H+/K+ Gastric/Non-Gastric P-ATPase And ABC ATPase, periplasmatic, EC 3.6.3.10, 3.6.3.12
   potassium [periplasm] + ATP [cytosol] + H2O [cytosol] => potassium [cytosol] + ADP [cytosol] + H+ [periplasm] + phosphate [cytosol]

19. Indole transport via proton symport, reversible, periplasmatic
   Indole [periplasm] + H+ [periplasm] <=> Indole [cytosol] + H+ [cytosol]

20. maltose transport via PEP:Pyr PTS, periplasmatic
   Maltose [periplasm] + Phosphoenolpyruvate [cytosol] => Maltose 6-phosphate [cytosol] + Pyruvate [cytosol]

21. D-mannose transport via PEP:Pyr PTS, periplasmatic
   D-Mannose [periplasm] + Phosphoenolpyruvate [cytosol] => D-Mannose 6-phosphate [cytosol] + Pyruvate [cytosol]

22. mannitol transport via PEP:Pyr PTS, periplasmatic
   D-Mannitol [periplasm] + Phosphoenolpyruvate [cytosol] => D-Mannitol 1-phosphate [cytosol] + Pyruvate [cytosol]

23. salicin transport via PEP:Pyr PTS, periplasmatic
   Phosphoenolpyruvate [cytosol] + Salicin [periplasm] => Salicin 6-phosphate [cytosol] + Pyruvate [cytosol]

24. D sorbitol transport via PEPPyr PTS, periplasmatic
   Phosphoenolpyruvate [cytosol] + D-glucitol [periplasm] => D-Sorbitol 6-phosphate [cytosol] + Pyruvate [cytosol]

25. L-serine reversible transport via proton symport, periplasmatic
   H+ [periplasm] + L-serine [periplasm] <=> H+ [cytosol] + L-serine [cytosol]

26. spermidine transport via ABC system, periplasmatic, EC 3.6.3.31
   Spermidine [periplasm] + ATP [cytosol] + H2O [cytosol] => Spermidine [cytosol] + ADP [cytosol] + H+ [cytosol] + phosphate [cytosol]

27. sucrose transport via PEP:Pyr PTS, periplasmatic
   Phosphoenolpyruvate [cytosol] + Sucrose [periplasm] => Sucrose 6-phosphate [cytosol] + Pyruvate [cytosol]

28. L-threonine reversible transport via proton symport, periplasmatic
   H+ [periplasm] + L-threonine [periplasm] <=> H+ [cytosol] + L-threonine [cytosol]

29. trehalose transport via PEP:Pyr PTS, periplasmatic, EC 2.7.1.69
   Trehalose [periplasm] + Phosphoenolpyruvate [cytosol] => alpha,alpha-Trehalose 6-phosphate [cytosol] + Pyruvate [cytosol]

30. uracil transport in via proton symport, periplasmatic
   uracil [periplasm] + H+ [periplasm] => H+ [cytosol] + uracil [cytosol]